# Sulfur relay system - Rhizobium leguminosarum bv. trifolii WSM2304
KEGG pathway rlt04122
Organism: Rhizobium leguminosarum bv. trifolii WSM2304 (Prokaryotes > Bacteria > Alphaproteobacteria > Rhizobium)
The steps and any description are KEGG's general ones. This genome's genes are matched to them by orthology.
Only part of this genome's gene assignments is listed here.
Class: Genetic Information Processing > Folding, sorting and degradation

## Interactions and regulation (reference wiring, genes placed by orthology)
Key: -> activation, -| inhibition, => induced expression, =| repressed expression, --- binding, -+- dissociation, ..> indirect effect, -/- lost interaction, ... state change.
Rleg2_1901 [iscS] -> Rleg2_1436 [TST]
Rleg2_1901 [iscS] -> Rleg2_4091 [moeB]

## Genes
Rleg2_3189: tRNA (5-methylaminomethyl-2-thiouridylate)-methyltransferase [K00566; EC 2.8.1.13]
Rleg2_1436: Rhodanese domain protein [K01011; EC 2.8.1.1, 2.8.1.2]
Rleg2_1083: molybdopterin biosynthesis MoaE protein [K03635; EC 2.8.1.12]
Rleg2_1823: molybdenum cofactor biosynthesis protein C [K03637; EC 4.6.1.17]
Rleg2_0520: molybdenum cofactor biosynthesis protein B [K03638; EC 2.7.7.75]
Rleg2_2025: molybdenum cofactor biosynthesis protein A [K03639; EC 4.1.99.22]
Rleg2_1901: aminotransferase class V [K04487; EC 2.8.1.7]
Rleg2_4091: UBA/THIF-type NAD/FAD binding protein [K21029; EC 2.7.7.80]
